Achromobacter xylosoxidans GCA_008631215.1 (cristalzucsd/Achromobacter_xylosoxidans): Transport, Inner Membrane (part 2 of 2)
Organism: Achromobacter xylosoxidans
260 reactions and 217 genes.
The model file names no subsystems; reactions are grouped by the subsystem or pathway that their identifiers have in BiGG, VMH, KEGG or MetaCyc, so a group may be only a fragment of its pathway.

138. 2-Acyl-sn-glycero-3-phosphatidate (n-C18:1) transporter via facilitated diffusion (periplasm) (2AGPA181tipp)
   2-octadec-11-enoyl-sn-glycerol 3-phosphate [periplasm] => 2-octadec-11-enoyl-sn-glycerol 3-phosphate [cytoplasm]
   Genes: G_KAA5921561__46__1

139. 2-Acyl-sn-glycero-3-phosphatidate (n-C16:1) transporter via facilitated diffusion (periplasm) (2AGPA161tipp)
   2-hexadec-9-enoyl-sn-glycerol 3-phosphate [periplasm] => 2-hexadec-9-enoyl-sn-glycerol 3-phosphate [cytoplasm]
   Genes: G_KAA5921561__46__1

140. 2-Acyl-sn-glycero-3-phosphoethanolamine (n-C16:1) transporter via facilitated diffusion (periplasm) (2AGPE161tipp)
   2-Acyl-sn-glycero-3-phosphoethanolamine (n-C16:1) [periplasm] => 2-Acyl-sn-glycero-3-phosphoethanolamine (n-C16:1) [cytoplasm]
   Genes: G_KAA5921561__46__1

141. 2-Acyl-sn-glycero-3-phosphoethanolamine (n-C14:1) transporter via facilitated diffusion (periplasm) (2AGPE141tipp)
   2-Acyl-sn-glycero-3-phosphoethanolamine (n-C14:1) [periplasm] => 2-Acyl-sn-glycero-3-phosphoethanolamine (n-C14:1) [cytoplasm]
   Genes: G_KAA5921561__46__1

142. 2-Acyl-sn-glycero-3-phosphoethanolamine (n-C18:0) transporter via facilitated diffusion (periplasm) (2AGPE180tipp)
   2-Acyl-sn-glycero-3-phosphoethanolamine (n-C18:0) [periplasm] => 2-Acyl-sn-glycero-3-phosphoethanolamine (n-C18:0) [cytoplasm]
   Genes: G_KAA5921561__46__1

143. 2-Acyl-sn-glycero-3-phosphoethanolamine (n-C16:0) transporter via facilitated diffusion (periplasm) (2AGPE160tipp)
   2-Acyl-sn-glycero-3-phosphoethanolamine (n-C16:0) [periplasm] => 2-Acyl-sn-glycero-3-phosphoethanolamine (n-C16:0) [cytoplasm]
   Genes: G_KAA5921561__46__1

144. 2-Acyl-sn-glycero-3-phosphoethanolamine (n-C14:0) transporter via facilitated diffusion (periplasm) (2AGPE140tipp)
   2-Acyl-sn-glycero-3-phosphoethanolamine (n-C14:0) [periplasm] => 2-Acyl-sn-glycero-3-phosphoethanolamine (n-C14:0) [cytoplasm]
   Genes: G_KAA5921561__46__1

145. 2-Acyl-sn-glycero-3-phosphoglycerol (n-C16:0) transporter via facilitated diffusion (periplasm) (2AGPG160tipp)
   2-Acyl-sn-glycero-3-phosphoglycerol (n-C16:0) [periplasm] => 2-Acyl-sn-glycero-3-phosphoglycerol (n-C16:0) [cytoplasm]
   Genes: G_KAA5921561__46__1

146. 2-Acyl-sn-glycero-3-phosphoglycerol (n-C14:0) transporter via facilitated diffusion (periplasm) (2AGPG140tipp)
   2-Acyl-sn-glycero-3-phosphoglycerol (n-C14:0) [periplasm] => 2-Acyl-sn-glycero-3-phosphoglycerol (n-C14:0) [cytoplasm]
   Genes: G_KAA5921561__46__1

147. 2-Acyl-sn-glycero-3-phosphoglycerol (n-C18:1) transporter via facilitated diffusion (periplasm) (2AGPG181tipp)
   2-Acyl-sn-glycero-3-phosphoglycerol (n-C18:1) [periplasm] => 2-Acyl-sn-glycero-3-phosphoglycerol (n-C18:1) [cytoplasm]
   Genes: G_KAA5921561__46__1

148. 2-Acyl-sn-glycero-3-phosphoglycerol (n-C16:1) transporter via facilitated diffusion (periplasm) (2AGPG161tipp)
   2-Acyl-sn-glycero-3-phosphoglycerol (n-C16:1) [periplasm] => 2-Acyl-sn-glycero-3-phosphoglycerol (n-C16:1) [cytoplasm]
   Genes: G_KAA5921561__46__1

149. 2-Acyl-sn-glycero-3-phosphoglycerol (n-C14:1) transporter via facilitated diffusion (periplasm) (2AGPG141tipp)
   2-Acyl-sn-glycero-3-phosphoglycerol (n-C14:1) [periplasm] => 2-Acyl-sn-glycero-3-phosphoglycerol (n-C14:1) [cytoplasm]
   Genes: G_KAA5921561__46__1

150. 2-Acyl-sn-glycero-3-phosphoglycerol (n-C18:0) transporter via facilitated diffusion (periplasm) (2AGPG180tipp)
   2-Acyl-sn-glycero-3-phosphoglycerol (n-C18:0) [periplasm] => 2-Acyl-sn-glycero-3-phosphoglycerol (n-C18:0) [cytoplasm]
   Genes: G_KAA5921561__46__1

151. 2-Acyl-sn-glycero-3-phosphatidate (n-C12:0) transporter via facilitated diffusion (periplasm) (2AGPA120tipp)
   2-dodecanoyl-sn-glycerol 3-phosphate [periplasm] => 2-dodecanoyl-sn-glycerol 3-phosphate [cytoplasm]
   Genes: G_KAA5921561__46__1

152. 2-Acyl-sn-glycero-3-phosphoethanolamine (n-C12:0) transporter via facilitated diffusion (periplasm) (2AGPE120tipp)
   2-Acyl-sn-glycero-3-phosphoethanolamine (n-C12:0) [periplasm] => 2-Acyl-sn-glycero-3-phosphoethanolamine (n-C12:0) [cytoplasm]
   Genes: G_KAA5921561__46__1

153. Manganese (Mn+2) transport in via proton symport (periplasm) (MNt2pp)
   H+ [periplasm] + Manganese [periplasm] => H+ [cytoplasm] + Manganese [cytoplasm]
   Genes: G_KAA5925757__46__1

154. Xanthosine transport via proton symport (periplasm) (XTSNt2rpp)
   H+ [periplasm] + Xanthosine [periplasm] <=> H+ [cytoplasm] + Xanthosine [cytoplasm]
   Genes: G_KAA5919632__46__1

155. L-galactonate transport via proton symport (periplasm) (GALCTNLt2pp)
   H+ [periplasm] + L-Galactonate [periplasm] => H+ [cytoplasm] + L-Galactonate [cytoplasm]
   Genes: G_KAA5922824__46__1

156. D-galactonate transport via proton symport (periplasm) (GALCTNt2pp)
   H+ [periplasm] + D-Galactonate [periplasm] => H+ [cytoplasm] + D-Galactonate [cytoplasm]
   Genes: G_KAA5922824__46__1

157. D-glucarate transport via proton symport, reversible (periplasm) (GLCRt2rpp)
   H+ [periplasm] + D-Glucarate [periplasm] <=> H+ [cytoplasm] + D-Glucarate [cytoplasm]
   Genes: G_KAA5922824__46__1

158. D-glycerate transport via proton symport, reversible (periplasm) (GLYCAt2rpp)
   H+ [periplasm] + (R)-Glycerate [periplasm] <=> H+ [cytoplasm] + (R)-Glycerate [cytoplasm]
   Genes: G_KAA5922824__46__1 or G_KAA5922824__46__1

159. D-galactarte transport via proton symport, reversible (periplasm) (GALCTt2rpp)
   H+ [periplasm] + D-Galactarate [periplasm] <=> H+ [cytoplasm] + D-Galactarate [cytoplasm]
   Genes: G_KAA5922824__46__1

160. Thiol:disulfide reductase (DsbC) (TDSR1)
   Fused thiol:disulfide interchange protein (reduced) [cytoplasm] + Protein disulfide isomerase II (oxidized) [periplasm] => Fused thiol:disulfide interchange protein (oxidized) [cytoplasm] + Protein disulfide isomerase II (reduced) [periplasm]
   Genes: G_KAA5919939__46__1

161. L-ascorbate transport via PEP:Pyr PTS (periplasm) (ASCBptspp)
   Phosphoenolpyruvate [cytoplasm] + L-Ascorbate [periplasm] => L-ascorbate-6-phosphate [cytoplasm] + Pyruvate [cytoplasm]
   Genes: G_KAA5924325__46__1

162. D-fructose transport via PEP:Pyr PTS (periplasm) (FRUptspp)
   Phosphoenolpyruvate [cytoplasm] + D-Fructose [periplasm] => D-Fructose 1-phosphate [cytoplasm] + Pyruvate [cytoplasm]
   Genes: G_KAA5924325__46__1 and G_KAA5924324__46__1

163. 2-O-alpha-mannosyl-D-glycerate transport via PEP:Pyr PTS (periplasm) (MANGLYCptspp)
   Phosphoenolpyruvate [cytoplasm] + 2(alpha-D-Mannosyl)-D-glycerate [periplasm] => 2(alpha-D-Mannosyl-6-phosphate)-D-glycerate [cytoplasm] + Pyruvate [cytoplasm]
   Genes: G_KAA5922596__46__1 and G_KAA5924325__46__1

164. Mannitol transport via PEP:Pyr PTS (periplasm) (MNLptspp)
   Phosphoenolpyruvate [cytoplasm] + D-Mannitol [periplasm] => D-Mannitol 1-phosphate [cytoplasm] + Pyruvate [cytoplasm]
   Genes: G_KAA5924325__46__1

165. D-glucose transport via PEP:Pyr PTS (periplasm) (GLCptspp)
   Phosphoenolpyruvate [cytoplasm] + D-Glucose [periplasm] => D-Glucose 6-phosphate [cytoplasm] + Pyruvate [cytoplasm]
   Genes: G_KAA5924325__46__1

166. N-acetylmuramate transport via PEP:Pyr PTS (periplasm) (ACMUMptspp)
   Phosphoenolpyruvate [cytoplasm] + N-Acetylmuramate [periplasm] => N-acetylmuramate 6-phosphate [cytoplasm] + Pyruvate [cytoplasm]
   Genes: G_KAA5924325__46__1

167. D-mannose transport via PEP:Pyr PTS (periplasm) (MANptspp)
   D-Mannose [periplasm] + Phosphoenolpyruvate [cytoplasm] => D-Mannose 6-phosphate [cytoplasm] + Pyruvate [cytoplasm]
   Genes: G_KAA5924325__46__1

168. Maltose transport via PEP:Pyr PTS (periplasm) (MALTptspp)
   Maltose [periplasm] + Phosphoenolpyruvate [cytoplasm] => Maltose 6'-phosphate [cytoplasm] + Pyruvate [cytoplasm]
   Genes: G_KAA5924325__46__1

169. Fructose transport via PEP:Pyr PTS (f6p generating) (periplasm) (FRUpts2pp)
   Phosphoenolpyruvate [cytoplasm] + D-Fructose [periplasm] => D-Fructose 6-phosphate [cytoplasm] + Pyruvate [cytoplasm]
   Genes: G_KAA5924325__46__1

170. D-glucosamine transport via PEP:Pyr PTS (periplasm) (GAMptspp)
   Phosphoenolpyruvate [cytoplasm] + D-Glucosamine [periplasm] => D-Glucosamine 6-phosphate [cytoplasm] + Pyruvate [cytoplasm]
   Genes: G_KAA5924325__46__1

171. 2-Deoxy-D-glucose transport via PEP:Pyr PTS (periplasm) (2DGLCptspp)
   Phosphoenolpyruvate [cytoplasm] + 2 Deoxy D glucose [periplasm] => 2 Deoxy D glucose 6 phosphate [cytoplasm] + Pyruvate [cytoplasm]
   Genes: G_KAA5924325__46__1

172. Arbutin transport via PEP:Pyr PTS (periplasm) (ARBTptspp)
   Phosphoenolpyruvate [cytoplasm] + Arbutin [periplasm] => Arbutin 6-phosphate [cytoplasm] + Pyruvate [cytoplasm]
   Genes: G_KAA5924325__46__1

173. 1,4-alpha-D-glucan transport via ABC system (periplasm) (14GLUCANabcpp)
   1,4-alpha-D-glucan [periplasm] + ATP [cytoplasm] + H2O [cytoplasm] => H+ [cytoplasm] + ADP [cytoplasm] + Phosphate [cytoplasm] + 1,4-alpha-D-glucan [cytoplasm]
   Genes: G_KAA5924946__46__1 and G_KAA5924948__46__1

174. Sn-Glycerol 3-phosphate transport via ABC system (periplasm) (GLYC3Pabcpp), EC 3.6.3.20
   ATP [cytoplasm] + H2O [cytoplasm] + Glycerol 3-phosphate [periplasm] => H+ [cytoplasm] + Glycerol 3-phosphate [cytoplasm] + ADP [cytoplasm] + Phosphate [cytoplasm]
   Genes: G_KAA5924949__46__1 and G_KAA5924946__46__1 and G_KAA5924947__46__1 and G_KAA5924948__46__1

175. Sn-glycerol-3-phosphoglycerol transport via ABC system (periplasm) (G3PGabcpp)
   ATP [cytoplasm] + H2O [cytoplasm] + Glycerophosphoglycerol [periplasm] => Glycerophosphoglycerol [cytoplasm] + H+ [cytoplasm] + ADP [cytoplasm] + Phosphate [cytoplasm]
   Genes: G_KAA5924949__46__1 and G_KAA5924946__46__1 and G_KAA5924947__46__1 and G_KAA5924948__46__1

176. Sn-glycerol-3-phosphoethanolamine transport via ABC system (periplasm) (G3PIabcpp)
   ATP [cytoplasm] + H2O [cytoplasm] + Sn-Glycero-3-phospho-1-inositol [periplasm] => H+ [cytoplasm] + ADP [cytoplasm] + Phosphate [cytoplasm] + Sn-Glycero-3-phospho-1-inositol [cytoplasm]
   Genes: G_KAA5924949__46__1 and G_KAA5924946__46__1 and G_KAA5924947__46__1 and G_KAA5924948__46__1

177. Sn-glycerol-3-phosphoserine transport via ABC system (periplasm) (G3PSabcpp)
   ATP [cytoplasm] + H2O [cytoplasm] + Glycerophosphoserine [periplasm] => Glycerophosphoserine [cytoplasm] + H+ [cytoplasm] + ADP [cytoplasm] + Phosphate [cytoplasm]
   Genes: G_KAA5924949__46__1 and G_KAA5924946__46__1 and G_KAA5924947__46__1 and G_KAA5924948__46__1

178. Sn-Glycerol 2-phosphate transport via ABC system (periplasm) (GLYC2Pabcpp)
   ATP [cytoplasm] + Glycerol 2-phosphate [periplasm] + H2O [cytoplasm] => H+ [cytoplasm] + ADP [cytoplasm] + Phosphate [cytoplasm] + Glycerol 2-phosphate [cytoplasm]
   Genes: G_KAA5924949__46__1 and G_KAA5924946__46__1 and G_KAA5924947__46__1 and G_KAA5924948__46__1

179. Transport of poly-?-1,6-N-acetyl-D-glucosamine (poly-?-1,6-N-acetyl-D-glucosamine synthase) (PUACGAMtr)
   Poly-?-1,6-N-acetyl-D-glucosamine [cytoplasm] => Poly-?-1,6-N-acetyl-D-glucosamine [periplasm]
   Genes: G_KAA5924376__46__1

180. Sulfoacetate transport via ABC system (periplasm) (SULFACabcpp)
   ATP [cytoplasm] + Sulfoacetate [periplasm] + H2O [cytoplasm] => H+ [cytoplasm] + Sulfoacetate [cytoplasm] + ADP [cytoplasm] + Phosphate [cytoplasm]
   Genes: (G_KAA5919902__46__1 and G_KAA5919897__46__1 and G_KAA5919895__46__1) or G_KAA5926612__46__1 or G_KAA5926613__46__1

181. Methanesulfonate transport via ABC system (periplasm) (MSO3abcpp)
   ATP [cytoplasm] + H2O [cytoplasm] + Methanesulfonate [periplasm] => H+ [cytoplasm] + ADP [cytoplasm] + Phosphate [cytoplasm] + Methanesulfonate [cytoplasm]
   Genes: (G_KAA5919902__46__1 and G_KAA5919897__46__1 and G_KAA5919895__46__1) or G_KAA5926613__46__1 or G_KAA5926612__46__1

182. Shikimate transport in via proton symport (periplasm) (SKMt2pp)
   H+ [periplasm] + Shikimate [periplasm] => H+ [cytoplasm] + Shikimate [cytoplasm]
   Genes: G_KAA5924515__46__1

183. Aerobactin transport via ABC system (periplasm) (ARBTNabcpp)
   ATP [cytoplasm] + Aerobactin [periplasm] + H2O [cytoplasm] => H+ [cytoplasm] + ADP [cytoplasm] + Phosphate [cytoplasm] + Aerobactin [cytoplasm]
   Genes: G_KAA5923241__46__1 or G_KAA5926615__46__1

184. Methylpshophonic acid abc transporter (MEPNabcpp)
   Methylphosphonic acid [periplasm] + ATP [cytoplasm] + H2O [cytoplasm] => H+ [cytoplasm] + Methylphosphonic acid [cytoplasm] + ADP [cytoplasm] + Phosphate [cytoplasm]
   Genes: G_KAA5920372__46__1 and G_KAA5920370__46__1 and (G_KAA5920371__46__1 or G_KAA5920371__46__1)

185. Deoxyinosine transport in via proton symport (periplasm) (DINSt2pp)
   Deoxyinosine [periplasm] + H+ [periplasm] => H+ [cytoplasm] + Deoxyinosine [cytoplasm]
   Genes: G_KAA5925884__46__1

186. F- efflux transport (Ftpp)
   Fluoride [cytoplasm] => Fluoride [periplasm]
   Genes: G_KAA5924284__46__1

187. Indole transport via proton symport, irreversible (periplasm) (INDOLEt2pp)
   H+ [cytoplasm] + Indole [cytoplasm] => H+ [periplasm] + Indole [periplasm]
   Genes: G_KAA5924616__46__1 and G_KAA5924615__46__1 and G_KAA5919233__46__1

188. L-aspartate transport via ABC system (periplasm) (ASPabcpp), EC 3.6.3.21
   ATP [cytoplasm] + L-Aspartate [periplasm] + H2O [cytoplasm] => H+ [cytoplasm] + L-Aspartate [cytoplasm] + ADP [cytoplasm] + Phosphate [cytoplasm]
   Genes: (G_KAA5919669__46__1 or G_KAA5920860__46__1 or G_KAA5925283__46__1) and (G_KAA5919671__46__1 or G_KAA5920862__46__1 or G_KAA5920399__46__1 or G_KAA5922810__46__1 or G_KAA5922621__46__1) and (G_KAA5919670__46__1 or G_KAA5920861__46__1 or G_KAA5925079__46__1) and G_KAA5919668__46__1

189. L-glutamate transport via ABC system (periplasm) (GLUabcpp), EC 3.6.3.21
   ATP [cytoplasm] + H2O [cytoplasm] + L-Glutamate [periplasm] => H+ [cytoplasm] + ADP [cytoplasm] + Phosphate [cytoplasm] + L-Glutamate [cytoplasm]
   Genes: G_KAA5919669__46__1 and G_KAA5919671__46__1 and G_KAA5919670__46__1 and G_KAA5919668__46__1

190. 3-phenylpropionate transport via proton symport, reversible (periplasm) (PPPNt2rpp)
   Phenylpropanoate [periplasm] + H+ [periplasm] <=> H+ [cytoplasm] + Phenylpropanoate [cytoplasm]
   Genes: G_KAA5925230__46__1

191. Na+/Propionate symporter (periplasm) (PPAt4pp)
   Sodium [periplasm] + Propionate (n-C3:0) [periplasm] => Propionate (n-C3:0) [cytoplasm] + Sodium [cytoplasm]
   Genes: G_KAA5925769__46__1

192. L-histidine transport via ABC system (periplasm) (HISabcpp), EC 3.6.3.21
   L-Histidine [periplasm] + ATP [cytoplasm] + H2O [cytoplasm] => H+ [cytoplasm] + ADP [cytoplasm] + Phosphate [cytoplasm] + L-Histidine [cytoplasm]
   Genes: (G_KAA5925750__46__1 and G_KAA5923318__46__1) or G_KAA5923226__46__1 or G_KAA5923225__46__1

193. Protoheme transport via ABC system (periplasm) (PHEMEabcpp), EC 3.6.3.41
   ATP [cytoplasm] + H2O [cytoplasm] + Protoheme [cytoplasm] => H+ [cytoplasm] + Protoheme [periplasm] + ADP [cytoplasm] + Phosphate [cytoplasm]
   Genes: (G_KAA5924466__46__1 or G_KAA5924467__46__1) and G_KAA5924469__46__1 and G_KAA5924468__46__1 and G_KAA5924467__46__1

194. Orotate transport via proton symport (2 H) (periplasm) (OROTt2_2pp)
   2 H+ [periplasm] + Orotate [periplasm] => 2 H+ [cytoplasm] + Orotate [cytoplasm]
   Genes: G_KAA5923100__46__1

195. Coprogen transport via ABC system (periplasm) (CPGNabcpp)
   ATP [cytoplasm] + H2O [cytoplasm] + Coprogen [periplasm] => H+ [cytoplasm] + ADP [cytoplasm] + Phosphate [cytoplasm] + Coprogen [cytoplasm]
   Genes: G_KAA5923241__46__1 and G_KAA5926615__46__1

196. Adenosylcobalamin transport via ABC system (periplasm) (ADOCBLabcpp)
   ATP [cytoplasm] + Adenosylcobalamin [periplasm] + H2O [cytoplasm] => Adenosylcobalamin [cytoplasm] + H+ [cytoplasm] + ADP [cytoplasm] + Phosphate [cytoplasm]
   Genes: G_KAA5923241__46__1 and G_KAA5923242__46__1

197. Deoxyuridine transport in via proton symport (periplasm) (DURIt2pp)
   H+ [periplasm] + Deoxyuridine [periplasm] => Deoxyuridine [cytoplasm] + H+ [cytoplasm]
   Genes: G_KAA5925842__46__1

198. Ethanesulfonate transport via ABC system (periplasm) (ETHSO3abcpp)
   ATP [cytoplasm] + H2O [cytoplasm] + Ethanesulfonate [periplasm] => H+ [cytoplasm] + ADP [cytoplasm] + Phosphate [cytoplasm] + Ethanesulfonate [cytoplasm]
   Genes: G_KAA5919902__46__1 and G_KAA5919897__46__1 and G_KAA5919895__46__1

199. Guanosine transport out via proton antiport (periplasm) (GSNt3pp)
   H+ [periplasm] + Guanosine [cytoplasm] => H+ [cytoplasm] + Guanosine [periplasm]
   Genes: G_KAA5926571__46__1

200. Thiamine transport via ABC system (periplasm) (THMabcpp)
   ATP [cytoplasm] + H2O [cytoplasm] + Thiamin [periplasm] => H+ [cytoplasm] + ADP [cytoplasm] + Phosphate [cytoplasm] + Thiamin [cytoplasm]
   Genes: G_KAA5919647__46__1

201. D-xylose transport in via proton symport (periplasm) (XYLt2pp)
   H+ [periplasm] + D-Xylose [periplasm] => H+ [cytoplasm] + D-Xylose [cytoplasm]
   Genes: G_KAA5925410__46__1

202. Maltotetraose transport via ABC system (periplasm) (MALTTTRabcpp), EC 3.6.3
   Maltotetraose [periplasm] + ATP [cytoplasm] + H2O [cytoplasm] => H+ [cytoplasm] + ADP [cytoplasm] + Phosphate [cytoplasm] + Maltotetraose [cytoplasm]
   Genes: G_KAA5919014__46__1 and G_KAA5920822__46__1 and G_KAA5920821__46__1 and G_KAA5920772__46__1 and G_KAA5920770__46__1 and G_KAA5921632__46__1 and G_KAA5924161__46__1 and G_KAA5924363__46__1 and G_KAA5925182__46__1 and G_KAA5925094__46__1 and G_KAA5924836__46__1 and G_KAA5925421__46__1 and G_KAA5920455__46__1 and G_KAA5920442__46__1 and G_KAA5922774__46__1 and G_KAA5922773__46__1

203. Maltotriose transport via ABC system (periplasm) (MALTTRabcpp), EC 3.6.3
   ATP [cytoplasm] + Maltotriose [periplasm] + H2O [cytoplasm] => H+ [cytoplasm] + ADP [cytoplasm] + Phosphate [cytoplasm] + Maltotriose [cytoplasm]
   Genes: G_KAA5919014__46__1 and G_KAA5920822__46__1 and G_KAA5920821__46__1 and G_KAA5920772__46__1 and G_KAA5920770__46__1 and G_KAA5921632__46__1 and G_KAA5924161__46__1 and G_KAA5924363__46__1 and G_KAA5925182__46__1 and G_KAA5925094__46__1 and G_KAA5924836__46__1 and G_KAA5925421__46__1 and G_KAA5920455__46__1 and G_KAA5920442__46__1 and G_KAA5922774__46__1 and G_KAA5922773__46__1

204. Maltohexaose transport via ABC system (periplasm) (MALTHXabcpp)
   ATP [cytoplasm] + H2O [cytoplasm] + Maltohexaose [periplasm] => H+ [cytoplasm] + ADP [cytoplasm] + Phosphate [cytoplasm] + Maltohexaose [cytoplasm]
   Genes: G_KAA5919014__46__1 and G_KAA5920822__46__1 and G_KAA5920821__46__1 and G_KAA5920772__46__1 and G_KAA5920770__46__1 and G_KAA5921632__46__1 and G_KAA5924161__46__1 and G_KAA5924363__46__1 and G_KAA5925182__46__1 and G_KAA5925094__46__1 and G_KAA5924836__46__1 and G_KAA5925421__46__1 and G_KAA5920455__46__1 and G_KAA5920442__46__1 and G_KAA5922774__46__1 and G_KAA5922773__46__1

205. Maltose transport via ABC system (periplasm) (MALTabcpp), EC 3.6.3.19
   Maltose [periplasm] + ATP [cytoplasm] + H2O [cytoplasm] => H+ [cytoplasm] + Maltose [cytoplasm] + ADP [cytoplasm] + Phosphate [cytoplasm]
   Genes: G_KAA5919014__46__1 and G_KAA5920822__46__1 and G_KAA5920821__46__1 and G_KAA5920772__46__1 and G_KAA5920770__46__1 and G_KAA5921632__46__1 and G_KAA5924161__46__1 and G_KAA5924363__46__1 and G_KAA5925182__46__1 and G_KAA5925094__46__1 and G_KAA5924836__46__1 and G_KAA5925421__46__1 and G_KAA5920455__46__1 and G_KAA5920442__46__1 and G_KAA5922774__46__1 and G_KAA5922773__46__1

206. Na+/Proline-L symporter (periplasm) (PROt4pp)
   Sodium [periplasm] + L-Proline [periplasm] => L-Proline [cytoplasm] + Sodium [cytoplasm]
   Genes: G_KAA5919849__46__1

207. 3-hydroxycinnamic acid transport via proton symport, reversible (periplasm) (HCINNMt2rpp)
   H+ [periplasm] + 3-hydroxycinnamic acid [periplasm] <=> H+ [cytoplasm] + 3-hydroxycinnamic acid [cytoplasm]
   Genes: G_KAA5920474__46__1

208. 3-(3-hydroxyphenyl)propionate transport via proton symport, reversible (periplasm) (HPPPNt2rpp)
   H+ [periplasm] + 3-(3-hydroxy-phenyl)propionate [periplasm] <=> H+ [cytoplasm] + 3-(3-hydroxy-phenyl)propionate [cytoplasm]
   Genes: G_KAA5920474__46__1

209. Allantoin transport in via proton symport (periplasm) (ALLTNt2rpp)
   H+ [periplasm] + Allantoin [periplasm] <=> H+ [cytoplasm] + Allantoin [cytoplasm]
   Genes: G_KAA5926659__46__1

210. Chitobiose transport via PEP:Pyr PTS (periplasm) (CHTBSptspp)
   N,N'-diacetylchitobiose [periplasm] + Phosphoenolpyruvate [cytoplasm] => Diacetylchitobiose-6-phosphate [cytoplasm] + Pyruvate [cytoplasm]
   Genes: G_KAA5924325__46__1 and G_KAA5923313__46__1

211. Cellobiose transport via PEPPyr PTS (CELBpts)
   Phosphoenolpyruvate [cytoplasm] + Cellobiose [extracellular] => 6-Phospho-beta-D-glucosyl-(1,4)-D-glucose [cytoplasm] + Pyruvate [cytoplasm]
   Genes: G_KAA5924325__46__1 and G_KAA5923313__46__1

212. Cyanate transport via proton symport (periplasm) (CYNTt2pp)
   H+ [periplasm] + Cyanate [periplasm] => H+ [cytoplasm] + Cyanate [cytoplasm]
   Genes: G_KAA5923165__46__1

213. Autoinducer-2 ABC transporter (AI2abcpp)
   (2R,4S)-2-methyl-2,3,3,4-tetrahydroxytetrahydrofuran [periplasm] + ATP [cytoplasm] + H2O [cytoplasm] => H+ [cytoplasm] + (2R,4S)-2-methyl-2,3,3,4-tetrahydroxytetrahydrofuran [cytoplasm] + ADP [cytoplasm] + Phosphate [cytoplasm]
   Genes: G_KAA5926497__46__1

214. D-glucose transport via ABC system (periplasm) (GLCabcpp), EC 3.6.3.17
   ATP [cytoplasm] + H2O [cytoplasm] + D-Glucose [periplasm] => H+ [cytoplasm] + ADP [cytoplasm] + Phosphate [cytoplasm] + D-Glucose [cytoplasm]
   Genes: G_KAA5926497__46__1 and G_KAA5926498__46__1

215. Arsenite efflux via ATP hydrolysis (periplasm) (ASO3t8pp), EC 3.6.3.16
   Arsenite [cytoplasm] + ATP [cytoplasm] + H2O [cytoplasm] => H+ [cytoplasm] + ADP [cytoplasm] + Phosphate [cytoplasm] + Arsenite [periplasm]
   Genes: G_KAA5926400__46__1

216. D-galactose transport via ABC system (periplasm) (GALabcpp), EC 3.6.3.17
   D-Galactose [periplasm] + ATP [cytoplasm] + H2O [cytoplasm] => H+ [cytoplasm] + ADP [cytoplasm] + Phosphate [cytoplasm] + D-Galactose [cytoplasm]
   Genes: G_KAA5926498__46__1 and G_KAA5926497__46__1

217. D-ribose transport via ABC system (periplasm) (RIBabcpp), EC 3.6.3.17
   ATP [cytoplasm] + D-Ribose [periplasm] + H2O [cytoplasm] => H+ [cytoplasm] + D-Ribose [cytoplasm] + ADP [cytoplasm] + Phosphate [cytoplasm]
   Genes: G_KAA5926498__46__1 and G_KAA5926497__46__1

218. D-allose transport via ABC system (periplasm) (ALLabcpp)
   D-Allose [periplasm] + ATP [cytoplasm] + H2O [cytoplasm] => H+ [cytoplasm] + D-Allose [cytoplasm] + ADP [cytoplasm] + Phosphate [cytoplasm]
   Genes: G_KAA5926497__46__1

219. D-xylose transport via ABC system (periplasm) (XYLabcpp)
   ATP [cytoplasm] + D-Xylose [periplasm] + H2O [cytoplasm] => H+ [cytoplasm] + ADP [cytoplasm] + Phosphate [cytoplasm] + D-Xylose [cytoplasm]
   Genes: G_KAA5926496__46__1 and G_KAA5926497__46__1 and G_KAA5926498__46__1

220. L-xylulose transport in via proton symport (periplasm) (XYLUt2pp)
   H+ [periplasm] + L-Xylulose [periplasm] => H+ [cytoplasm] + L-Xylulose [cytoplasm]
   Genes: G_KAA5922963__46__1 and G_KAA5924302__46__1 and G_KAA5924301__46__1

221. D-alanyl-D-alanine (DalaDala) transport via ABC system (periplasm) (ALAALAabcpp)
   D-Alanyl-D-alanine [periplasm] + ATP [cytoplasm] + H2O [cytoplasm] => H+ [cytoplasm] + ADP [cytoplasm] + Phosphate [cytoplasm] + D-Alanyl-D-alanine [cytoplasm]

222. D-alanine transport in via proton symport (periplasm) (DALAt2pp)
   H+ [periplasm] + D-Alanine [periplasm] => H+ [cytoplasm] + D-Alanine [cytoplasm]

223. L-threonine transport via ABC system (periplasm) (THRabcpp)
   ATP [cytoplasm] + L-Threonine [periplasm] + H2O [cytoplasm] => L-Threonine [cytoplasm] + H+ [cytoplasm] + ADP [cytoplasm] + Phosphate [cytoplasm]
   Genes: (G_KAA5921191__46__1 or G_KAA5924957__46__1 or G_KAA5924957__46__1 or G_KAA5926590__46__1 or G_KAA5925764__46__1 or G_KAA5922748__46__1 or G_KAA5922715__46__1) and (G_KAA5924956__46__1 or G_KAA5924881__46__1 or G_KAA5925765__46__1 or G_KAA5926511__46__1 or G_KAA5922749__46__1 or G_KAA5922716__46__1) and (G_KAA5924955__46__1 or G_KAA5925766__46__1 or G_KAA5922750__46__1) and (G_KAA5924954__46__1 or G_KAA5925767__46__1 or G_KAA5922751__46__1) and (G_KAA5924953__46__1 or G_KAA5924941__46__1)

224. L-threonine efflux transport via proton antiport (periplasm) (THRt2pp)
   L-Threonine [cytoplasm] + H+ [periplasm] => H+ [cytoplasm] + L-Threonine [periplasm]
   Genes: G_KAA5922686__46__1

225. L-threonine  via sodium symport (periplasm) (THRt4pp)
   Sodium [periplasm] + L-Threonine [periplasm] => L-Threonine [cytoplasm] + Sodium [cytoplasm]
   Genes: G_KAA5926605__46__1

226. L-threonine reversible transport via proton symport (periplasm) (THRt2rpp)
   H+ [periplasm] + L-Threonine [periplasm] => L-Threonine [cytoplasm] + H+ [cytoplasm]
   Genes: G_KAA5924548__46__1 or G_KAA5924707__46__1

227. Choline transport via ABC system (periplasm) (CHLabcpp)
   ATP [cytoplasm] + Choline [periplasm] + H2O [cytoplasm] => H+ [cytoplasm] + Choline [cytoplasm] + ADP [cytoplasm] + Phosphate [cytoplasm]
   Genes: G_KAA5926505__46__1 and G_KAA5926504__46__1 and G_KAA5926503__46__1

228. Choline transport via proton antiport (periplasm) (CHLt3pp)
   H+ [periplasm] + Choline [cytoplasm] => H+ [cytoplasm] + Choline [periplasm]
   Genes: G_KAA5921700__46__1

229. Choline transport via proton symport (periplasm) (CHLt2pp)
   H+ [periplasm] + Choline [periplasm] => H+ [cytoplasm] + Choline [cytoplasm]
   Genes: G_KAA5921604__46__1

230. Formate transport via diffusion (cytoplasm to periplasm) (FORtppi)
   Formate [cytoplasm] => Formate [periplasm]

231. Formate transport via proton symport (uptake only, periplasm) (FORt2pp)
   H+ [periplasm] + Formate [periplasm] => H+ [cytoplasm] + Formate [cytoplasm]
   Genes: G_KAA5920287__46__1

232. L-leucine transport via ABC system (periplasm) (LEUabcpp)
   ATP [cytoplasm] + H2O [cytoplasm] + L-Leucine [periplasm] => H+ [cytoplasm] + ADP [cytoplasm] + Phosphate [cytoplasm] + L-Leucine [cytoplasm]
   Genes: (G_KAA5921191__46__1 or G_KAA5924957__46__1 or G_KAA5924957__46__1 or G_KAA5926590__46__1 or G_KAA5925764__46__1 or G_KAA5922748__46__1 or G_KAA5922715__46__1) and (G_KAA5924956__46__1 or G_KAA5924881__46__1 or G_KAA5925765__46__1 or G_KAA5926511__46__1 or G_KAA5922749__46__1 or G_KAA5922716__46__1) and (G_KAA5924955__46__1 or G_KAA5925766__46__1 or G_KAA5922750__46__1) and (G_KAA5924954__46__1 or G_KAA5925767__46__1 or G_KAA5922751__46__1) and (G_KAA5924953__46__1 or G_KAA5924941__46__1)

233. L-leucine transport out via proton antiport (periplasm) (LEUt3pp)
   H+ [periplasm] + L-Leucine [cytoplasm] => H+ [cytoplasm] + L-Leucine [periplasm]
   Genes: G_KAA5926332__46__1

234. L-methionine transport via ABC system (periplasm) (METabcpp)
   ATP [cytoplasm] + L-Methionine [periplasm] + H2O [cytoplasm] => H+ [cytoplasm] + ADP [cytoplasm] + L-Methionine [cytoplasm] + Phosphate [cytoplasm]
   Genes: ((G_KAA5919893__46__1 or G_KAA5919901__46__1 or G_KAA5922022__46__1 or G_KAA5924970__46__1 or G_KAA5925898__46__1 or G_KAA5922696__46__1 or G_KAA5922584__46__1) and (G_KAA5919899__46__1 or G_KAA5922024__46__1 or G_KAA5922024__46__1)) or G_KAA5919900__46__1 or G_KAA5922023__46__1 or G_KAA5925896__46__1

235. L-methionine tranport out via proton antiport (periplasm) (METt3pp)
   H+ [periplasm] + L-Methionine [cytoplasm] => H+ [cytoplasm] + L-Methionine [periplasm]
   Genes: G_KAA5926332__46__1

236. L-serine via sodium symport (periplasm) (SERt4pp)
   Sodium [periplasm] + L-Serine [periplasm] => L-Serine [cytoplasm] + Sodium [cytoplasm]

237. L-serine export via facilitated transport (SERtpp)
   L-Serine [cytoplasm] => L-Serine [periplasm]
   Genes: G_KAA5919666__46__1

238. L-serine reversible transport via proton symport (periplasm) (SERt2rpp)
   H+ [periplasm] + L-Serine [periplasm] => H+ [cytoplasm] + L-Serine [cytoplasm]

239. Glycine betaine transport via ABC system (periplasm) (GLYBabcpp)
   ATP [cytoplasm] + H2O [cytoplasm] + Glycine betaine [periplasm] => H+ [cytoplasm] + Glycine betaine [cytoplasm] + ADP [cytoplasm] + Phosphate [cytoplasm]
   Genes: G_KAA5926504__46__1

240. Glycine betaine transport via proton antiport (periplasm) (GLYBt3pp)
   Glycine betaine [cytoplasm] + H+ [periplasm] => H+ [cytoplasm] + Glycine betaine [periplasm]
   Genes: G_KAA5926504__46__1

241. Glycine betaine transport via proton symport (periplasm) (GLYBt2pp)
   H+ [periplasm] + Glycine betaine [periplasm] => H+ [cytoplasm] + Glycine betaine [cytoplasm]
   Genes: G_KAA5921604__46__1

242. L-cysteine export via facilitated transport (CYStpp)
   L-Cysteine [cytoplasm] => L-Cysteine [periplasm]
   Genes: G_KAA5919666__46__1 or G_KAA5922564__46__1 or G_KAA5918987__46__1 or G_KAA5918972__46__1 or G_KAA5918945__46__1 or G_KAA5920632__46__1 or G_KAA5924429__46__1 or G_KAA5925923__46__1 or G_KAA5926332__46__1 or G_KAA5922689__46__1 or G_KAA5922635__46__1 or G_KAA5922635__46__1

243. L-cysteine uptake via ABC system (periplasm) (CYSabcpp), EC 3.6.3.21
   ATP [cytoplasm] + L-Cysteine [periplasm] + H2O [cytoplasm] => H+ [cytoplasm] + ADP [cytoplasm] + Phosphate [cytoplasm] + L-Cysteine [cytoplasm]
   Genes: G_KAA5924171__46__1 and G_KAA5923226__46__1 and G_KAA5923318__46__1

244. L-cysteine export via ABC system (cytoplasm to periplasm) (CYSabc2pp), EC 3.6.3.21
   L-Cysteine [cytoplasm] + ATP [cytoplasm] + H2O [cytoplasm] => H+ [cytoplasm] + ADP [cytoplasm] + Phosphate [cytoplasm] + L-Cysteine [periplasm]
   Genes: G_KAA5924536__46__1 and G_KAA5922608__46__1

245. Uracil transport in via proton symport (periplasm) (URAt2pp)
   H+ [periplasm] + Uracil [periplasm] => H+ [cytoplasm] + Uracil [cytoplasm]
   Genes: G_KAA5920459__46__1 or G_KAA5920459__46__1

246. Uracil export via facillitated diffusion (periplasm) (URAtpp)
   Uracil [cytoplasm] => Uracil [periplasm]

247. Glutathione export via ABC system (cytoplasm to periplasm) (GTHRDabc2pp)
   Reduced glutathione [cytoplasm] + ATP [cytoplasm] + H2O [cytoplasm] => H+ [cytoplasm] + ADP [cytoplasm] + Phosphate [cytoplasm] + Reduced glutathione [periplasm]
   Genes: G_KAA5922609__46__1 and (G_KAA5922608__46__1 or G_KAA5922608__46__1)

248. Reduced glutathione via ABC system (periplasm) (GTHRDabcpp)
   ATP [cytoplasm] + H2O [cytoplasm] + Reduced glutathione [periplasm] => H+ [cytoplasm] + Reduced glutathione [cytoplasm] + ADP [cytoplasm] + Phosphate [cytoplasm]
   Genes: G_KAA5918684__46__1 and G_KAA5918685__46__1 and (G_KAA5918687__46__1 or G_KAA5918687__46__1 or G_KAA5918687__46__1 or G_KAA5926574__46__1) and G_KAA5918686__46__1

249. L-lysine transport out via proton antiport (cytoplasm to periplasm) (LYSt3pp)
   H+ [periplasm] + L-Lysine [cytoplasm] => H+ [cytoplasm] + L-Lysine [periplasm]
   Genes: G_KAA5920478__46__1 or G_KAA5922564__46__1 or G_KAA5918987__46__1 or G_KAA5918972__46__1 or G_KAA5918945__46__1 or G_KAA5920632__46__1 or G_KAA5924429__46__1 or G_KAA5925923__46__1 or G_KAA5926332__46__1 or G_KAA5922689__46__1 or G_KAA5922635__46__1 or G_KAA5922635__46__1

250. L-lysine transport in via proton symport (periplasm) (LYSt2pp)
   H+ [periplasm] + L-Lysine [periplasm] => H+ [cytoplasm] + L-Lysine [cytoplasm]
   Genes: G_KAA5926593__46__1 or G_KAA5926636__46__1

251. L-lysine transport via ABC system (periplasm) (LYSabcpp), EC 3.6.3.21
   ATP [cytoplasm] + H2O [cytoplasm] + L-Lysine [periplasm] => H+ [cytoplasm] + ADP [cytoplasm] + Phosphate [cytoplasm] + L-Lysine [cytoplasm]
   Genes: G_KAA5925750__46__1 and G_KAA5923318__46__1 and G_KAA5923226__46__1

252. L-arginine transport out via proton antiport (cytoplasm to periplasm) (ARGt3pp)
   L-Arginine [cytoplasm] + H+ [periplasm] => H+ [cytoplasm] + L-Arginine [periplasm]
   Genes: G_KAA5920478__46__1 or G_KAA5922564__46__1

253. L-arginine transport via ABC system (periplasm) (ARGabcpp), EC 3.6.3.21
   ATP [cytoplasm] + H2O [cytoplasm] + L-Arginine [periplasm] => H+ [cytoplasm] + L-Arginine [cytoplasm] + ADP [cytoplasm] + Phosphate [cytoplasm]
   Genes: (G_KAA5924751__46__1 and G_KAA5923318__46__1 and G_KAA5923226__46__1) or (G_KAA5925750__46__1 and G_KAA5923318__46__1 and G_KAA5925129__46__1 and G_KAA5924751__46__1 and G_KAA5926616__46__1)

254. Arginine/agmatine antiport (periplasm) (ARGAGMt7pp)
   Agmatine [cytoplasm] + L-Arginine [periplasm] <=> L-Arginine [cytoplasm] + Agmatine [periplasm]
   Genes: G_KAA5921938__46__1

255. Glycine transport in via proton symport (periplasm) (GLYt2pp)
   H+ [periplasm] + Glycine [periplasm] => H+ [cytoplasm] + Glycine [cytoplasm]
   Genes: G_KAA5921604__46__1

256. Glycine transport via facillitated diffusion (GLYtpp)
   Glycine [cytoplasm] <=> Glycine [periplasm]
   Genes: G_KAA5925713__46__1

257. Spermidine transport out via proton antiport (periplasm) (SPMDt3pp)
   H+ [periplasm] + Spermidine [cytoplasm] => H+ [cytoplasm] + Spermidine [periplasm]
   Genes: G_KAA5921700__46__1

258. Spermidine transport via ABC system (periplasm) (SPMDabcpp), EC 3.6.3.31
   ATP [cytoplasm] + Spermidine [periplasm] + H2O [cytoplasm] => H+ [cytoplasm] + ADP [cytoplasm] + Phosphate [cytoplasm] + Spermidine [cytoplasm]
   Genes: (G_KAA5921288__46__1 and G_KAA5921291__46__1 and G_KAA5920501__46__1 and G_KAA5921290__46__1) or G_KAA5920500__46__1

259. Inosine transport in via proton symport (periplasm) (INSt2pp)
   H+ [periplasm] + Inosine [periplasm] => H+ [cytoplasm] + Inosine [cytoplasm]
   Genes: G_KAA5919633__46__1 and G_KAA5919630__46__1

260. Inosine transport out via proton antiport (perisplasm) (INSt3pp)
   H+ [periplasm] + Inosine [cytoplasm] => H+ [cytoplasm] + Inosine [periplasm]
   Genes: G_KAA5926571__46__1